Nicotinate and nicotinamide metabolism in Azospira oryzae PS
Subsystem of KBase model GCF_000236665.1, a genome-scale metabolic model of Azospira oryzae PS. It holds 9 reactions and 9 genes.
The model file names no subsystems; reactions are grouped by the subsystem or pathway that their identifiers have in BiGG, VMH, KEGG or MetaCyc, so a group may be only a fragment of its pathway.

- NAD + NADPH ⇌ NADH + NADP in the cytosol. NADPH:NAD+ oxidoreductase (B-specific) (EC 1.6.1.1, 1.6.1.2, 1.6.1.3), encoded by (DSUI_RS14360 and DSUI_RS14355) or DSUI_RS14365.
- ATP + NAD ⇌ NADP + ADP + H+ in the cytosol. ATP:NAD+ 2'-phosphotransferase (EC 2.7.1.23), encoded by DSUI_RS15045.
- O2 + L-Aspartate → H2O2 + H+ + Iminoaspartate in the cytosol. L-aspartate:oxygen oxidoreductase (EC 1.4.3.16), encoded by DSUI_RS11945.
- Glycerone-phosphate + Iminoaspartate → 2 H2O + Phosphate + Quinolinate in the cytosol. glycerone phosphate:iminosuccinate alkyltransferase (cyclizing) (EC 2.5.1.72), encoded by DSUI_RS05040.
- H+ + PRPP + Quinolinate → CO2 + PPi + Nicotinate ribonucleotide in the cytosol. Nicotinate-nucleotide:pyrophosphate phosphoribosyltransferase (carboxylating) (EC 2.4.2.19), encoded by DSUI_RS14190.
- ATP + Nicotinate ribonucleotide ⇌ PPi + Deamido-NAD in the cytosol. ATP:nicotinamide-nucleotide adenylyltransferase (EC 2.7.7.1, 2.7.7.18), encoded by DSUI_RS02180.
- H2O + ATP + L-Glutamine + Deamido-NAD → NAD + PPi + AMP + L-Glutamate + 2 H+ in the cytosol. Deamido-NAD+:L-glutamine amido-ligase (AMP-forming) (EC 6.3.5.1), encoded by DSUI_RS08230.
- ATP + NH3 + Deamido-NAD → NAD + PPi + AMP + 2 H+ in the cytosol. deamido-NAD+:ammonia ligase (AMP-forming) (EC 6.3.1.5, 6.3.5.1), encoded by DSUI_RS08230.
- PRPP + Niacin → PPi + Nicotinate ribonucleotide in the cytosol. Nicotinate D-ribonucleotide:diphosphate phosphoribosyltransferase (EC 2.4.2.11), no gene assigned.

Genes: DSUI_RS05040, DSUI_RS08230, DSUI_RS14190, DSUI_RS02180, DSUI_RS14360, DSUI_RS14355, DSUI_RS14365, DSUI_RS15045, DSUI_RS11945